pinoresinol degradation in an organism or community that the file does not name
Subsystem of C_acetobutylicum (DriesClose/Validation-PaRMMoSaHN), a genome-scale metabolic model of an organism or community that the file does not name. It holds 5 reactions and 1 gene.

1. 3-oxoadipate:NAD+ oxidoreductase (rxn02141_c0), EC 1.3.1.32
   H+ + NADH + Maleylacetate -> NAD + 3-Oxoadipate  (cytosol)
   Genes: BCPNCO_18690

2. 3-oxoadipate:NADP+ oxidoreductase (rxn02142_c0), EC 1.3.1.32
   H+ + NADPH + Maleylacetate -> NADP + 3-Oxoadipate  (cytosol)
   Genes: BCPNCO_18690

3. vanillin:NAD oxidoreductase (rxn03969_c0), EC 1.2.1.67
   H2O + NAD + Vanillin -> 2 H+ + NADH + Vanillate  (cytosol)
   Genes: BCPNCO_18690

4. Vanillin: NAD oxidoreductase (34dhbald) (rxn12681_c0), EC 1.2.1.67
   H2O + NAD + Protocatechualdehyde <-> H+ + NADH + Protocatechuate  (cytosol)
   Genes: BCPNCO_18690

5. maleylacetate reductase (rxn16086_c0), EC 1.3.1.32
   H+ + NADH + 5-Methylmaleylacetate -> NAD + 2-Methyl-3-oxoadipate  (cytosol)
   Genes: BCPNCO_18690